Starch and sucrose metabolism - Klebsiella variicola 342
KEGG pathway kpe00500
Organism: Klebsiella variicola 342 (Prokaryotes > Bacteria > Enterobacteria > Klebsiella)
Derived from the reference map by orthology, which does not show that the pathway is active here.
Class: Metabolism > Carbohydrate metabolism

Glycogen biosynthesis, glucose-1P => glycogen/starch (module M00854, complete in this genome):
Step 1: D-Glucose 1-phosphate => UDP-glucose. UTP + D-Glucose 1-phosphate <=> Diphosphate + UDP-glucose (R00289, EC 2.7.7.9). Catalysed by UTP--glucose-1-phosphate uridylyltransferase: galF (KPK_1651), galU (KPK_2106).
Step 2: UDP-glucose => Amylose. Reaction R00292. No gene is listed for this step.
Step 3: From the substrate of step 1: D-Glucose 1-phosphate => ADP-glucose. ATP + D-Glucose 1-phosphate <=> Diphosphate + ADP-glucose (R00948, EC 2.7.7.27). Catalysed by glucose-1-phosphate adenylyltransferase: glgC (KPK_0318).
Step 4: ADP-glucose => Amylose. ADP-glucose + Amylose <=> ADP + Amylose (R02421, EC 2.4.1.21). Catalysed by starch synthase: glgA (KPK_0319).
Step 5: Amylose <=> Starch (R02110, EC 2.4.1.18). Catalysed by 1,4-alpha-glucan branching enzyme: glgB (KPK_0316).

Glycogen degradation, glycogen => glucose-6P (module M00855, complete in this genome):
Step 1: Starch => D-Glucose 1-phosphate. Starch + Orthophosphate <=> Amylose + D-Glucose 1-phosphate (R02111, EC 2.4.1.1). Catalysed by glycogen phosphorylase: glgP (KPK_0320), malP (KPK_0328), KPK_3565; 4-alpha-glucanotransferase: malQ (KPK_0329); pullulanase: pulA (KPK_4573); glycogen debranching enzyme: glgX (KPK_0317).
Step 2: D-Glucose 1-phosphate <=> D-Glucose 6-phosphate (R08639, EC 5.4.2.2). Catalysed by phosphoglucomutase: pgm (KPK_3859).

Further reactions:
- D-Glucose => D-Glucose 6-phosphate. ATP + D-Glucose <=> ADP + D-Glucose 6-phosphate (R00299, EC 2.7.1.2). Catalysed by glucokinase: glk (KPK_1401).
- alpha,alpha-Trehalose => D-Glucose. alpha,alpha-Trehalose + H2O <=> 2 D-Glucose (R00010, EC 3.2.1.28). Catalysed by alpha,alpha-trehalase: KPK_0238, treA (KPK_1993).
- D-Glucose 6-phosphate <=> D-Fructose 6-phosphate (R00771, EC 5.3.1.9). Catalysed by glucose-6-phosphate isomerase: pgi (KPK_5259).
- UDP-glucose + D-Glucose 6-phosphate => alpha,alpha'-Trehalose 6-phosphate. UDP-glucose + alpha-D-Glucose 6-phosphate <=> UDP + alpha,alpha'-Trehalose 6-phosphate (R02737, EC 2.4.1.15). Catalysed by trehalose 6-phosphate synthase: otsA (KPK_1892).
- alpha,alpha'-Trehalose 6-phosphate => D-Glucose + D-Glucose 6-phosphate. H2O + alpha,alpha'-Trehalose 6-phosphate <=> D-Glucose + D-Glucose 6-phosphate (R00837, EC 3.2.1.122, 3.2.1.93). Catalysed by trehalose-6-phosphate hydrolase: treC (KPK_5017); maltose-6'-phosphate glucosidase: aglB_1 (KPK_0015), aglB_2 (KPK_2684).
- alpha,alpha'-Trehalose 6-phosphate => alpha,alpha-Trehalose. alpha,alpha'-Trehalose 6-phosphate + H2O <=> alpha,alpha-Trehalose + Orthophosphate (R02778, EC 3.1.3.12). Catalysed by trehalose 6-phosphate phosphatase: otsB (KPK_1891).
- alpha,alpha-Trehalose => alpha,alpha'-Trehalose 6-phosphate. alpha,alpha-Trehalose + Protein N(pi)-phospho-L-histidine <=> alpha,alpha'-Trehalose 6-phosphate + Protein histidine (R02780, EC 2.7.1.201). Catalysed by sugar PTS system EIIA component: crr (KPK_1374); trehalose PTS system EIIBC or EIIBCA component: treB (KPK_5016).
- Cellobiose => D-Glucose. Cellobiose + H2O <=> 2 D-Glucose (R00306, EC 3.2.1.21). Catalysed by beta-glucosidase: bglX (KPK_1599), KPK_A0120.
- Cellobiose => 6-Phospho-beta-D-glucosyl-(1,4)-D-glucose. Protein N(pi)-phospho-L-histidine + Cellobiose <=> Protein histidine + 6-Phospho-beta-D-glucosyl-(1,4)-D-glucose (R11172, EC 2.7.1.205). Catalysed by cellobiose PTS system EIIA component: chbA (KPK_3209), KPK_1431, KPK_1047, KPK_5306, KPK_0037, KPK_A0132; cellobiose PTS system EIIB component: chbB (KPK_3212), KPK_A0129, KPK_0039, KPK_1429, KPK_1049, KPK_5305, KPK_2591; cellobiose PTS system EIIC component: chbC (KPK_3210), KPK_1430, KPK_1048, KPK_1050, KPK_0864, KPK_4794, KPK_0038, KPK_A0130.
- 6-Phospho-beta-D-glucosyl-(1,4)-D-glucose => D-Glucose 6-phosphate + D-Glucose. 6-Phospho-beta-D-glucosyl-(1,4)-D-glucose + H2O <=> D-Glucose + D-Glucose 6-phosphate (R00839, EC 3.2.1.86). Catalysed by 6-phospho-beta-glucosidase: chbF (KPK_3207); 6-phospho-beta-glucosidase: bglB (KPK_1591), ascB (KPK_1070), bglA (KPK_0768), KPK_3720, bglH (KPK_2587), KPK_1313, KPK_A0131, KPK_1053, KPK_0865.
- Cellulose => Cellodextrin. Cellulose + H2O <=> Cellulose + Cellodextrin (R11307, EC 3.2.1.4). Catalysed by endoglucanase: celK (KPK_A0121).
- Cellodextrin => Cellobiose + D-Glucose. Cellodextrin + (n-2) H2O <=> (n-2) D-Glucose + Cellobiose (R02887, EC 3.2.1.21). Catalysed by beta-glucosidase: bglX, KPK_A0120.
- Cellodextrin <=> Cellobiose (R11308, EC 3.2.1.4). Catalysed by endoglucanase: celK.
- Starch <=> Dextrin + Maltose (R02112, EC 3.2.1.1). Catalysed by alpha-amylase: malS (KPK_0170), amyA (KPK_1862); maltose alpha-D-glucosyltransferase / alpha-amylase: KPK_2521.
- Maltose => D-Glucose. Maltose + H2O <=> 2 D-Glucose (R00028, EC 3.2.1.20). Catalysed by alpha-glucosidase: KPK_3714, malZ (KPK_4341).
- Maltose <=> alpha,alpha-Trehalose (R01557, EC 5.4.99.16). Catalysed by maltose alpha-D-glucosyltransferase / alpha-amylase: KPK_2521.
- Maltose => Maltose 6'-phosphate. Protein N(pi)-phospho-L-histidine + Maltose <=> Protein histidine + Maltose 6'-phosphate (R04111, EC 2.7.1.208). Catalysed by alpha-glucoside PTS system EIICB component: aglA (KPK_0014), KPK_0081, KPK_2683; sugar PTS system EIIA component: crr; maltose/glucose PTS system EIICB component: malX (KPK_2947).
- Maltose 6'-phosphate => D-Glucose + D-Glucose 6-phosphate. H2O + Maltose 6'-phosphate <=> D-Glucose + D-Glucose 6-phosphate (R00838, EC 3.2.1.122). Catalysed by maltose-6'-phosphate glucosidase: aglB_1, aglB_2.
- Maltose => D-Glucose + Amylose. Amylose + n D-Glucose <=> n Maltose (R05196, EC 2.4.1.25). Catalysed by 4-alpha-glucanotransferase: malQ.
- Dextrin => D-Glucose. Dextrin + H2O <=> D-Glucose + Dextrin (R01791, EC 3.2.1.10). Catalysed by oligo-1,6-glucosidase: palI (KPK_A0108).
- Maltodextrin => Maltose. Maltodextrin + H2O <=> Maltose (R11262, EC 3.2.1.1). Catalysed by alpha-amylase: malS, amyA; maltose alpha-D-glucosyltransferase / alpha-amylase: KPK_2521.
- Sucrose => D-Glucose + D-Fructose. Sucrose + H2O <=> D-Fructose + D-Glucose (R00801, EC 3.2.1.10, 3.2.1.20, 3.2.1.26). Catalysed by oligo-1,6-glucosidase: palI; alpha-glucosidase: KPK_3714, malZ; beta-fructofuranosidase: cscA (KPK_0852), scrB (KPK_4074).
- D-Fructose => D-Fructose 6-phosphate. ATP + D-Fructose <=> ADP + D-Fructose 6-phosphate (R00760, EC 2.7.1.4). Catalysed by fructokinase: mak (KPK_4349), scrK (KPK_4071), KPK_1046.
- Sucrose => Sucrose 6-phosphate. Sucrose + Protein N(pi)-phospho-L-histidine <=> Sucrose 6-phosphate + Protein histidine (R00811, EC 2.7.1.211). Catalysed by sucrose PTS system EIIBCA or EIIBC component: scrA (KPK_4073), KPK_5352.
- Sucrose 6-phosphate => D-Fructose + D-Glucose 6-phosphate. Sucrose 6-phosphate + H2O <=> D-Fructose + D-Glucose 6-phosphate (R03921, EC 3.2.1.26). Catalysed by beta-fructofuranosidase: cscA, scrB.
- Isomaltose => D-Glucose. Isomaltose + H2O <=> alpha-D-Glucose + D-Glucose (R01718, EC 3.2.1.10). Catalysed by oligo-1,6-glucosidase: palI.
- UDP-glucose => Cellulose. UDP-glucose + Cellulose <=> UDP + Cellulose (R02889, EC 2.4.1.12). Catalysed by cellulose synthase (UDP-forming): KPK_0212, bcsA (KPK_0222).
- beta-D-Glucoside => D-Glucose. beta-D-Glucoside + H2O <=> D-Glucose + ROH (R03527, EC 3.2.1.21). Catalysed by beta-glucosidase: bglX, KPK_A0120.

Modules complete in this genome:
- Glycogen degradation, glycogen => glucose-6P (M00855)
- Glycogen biosynthesis, glucose-1P => glycogen/starch (M00854)
